# Valine, leucine and isoleucine degradation - Streptomyces sp. W1SF4
KEGG pathway stws00280
Organism: Streptomyces sp. W1SF4
Projected from a reference pathway through KEGG orthologs, so not all of it need apply to this organism.
Only part of this genome's gene assignments is listed here.
Class: Metabolism > Amino acid metabolism

[Reactions]
  4-Methyl-2-oxopentanoate + Thiamin diphosphate => 3-Methyl-1-hydroxybutyl-ThPP. 4-Methyl-2-oxopentanoate + Thiamin diphosphate <=> 3-Methyl-1-hydroxybutyl-ThPP + CO2 (R07601, EC 1.2.4.4). Catalysed by 2-oxoisovalerate dehydrogenase E1 component subunit alpha: pdhA (D1J60_17175), pdhA (D1J60_17255).
  3-Methyl-1-hydroxybutyl-ThPP + Enzyme N6-(lipoyl)lysine <=> [Dihydrolipoyllysine-residue (2-methylpropanoyl)transferase] S-(3-methylbutanoyl)dihydrolipoyllysine + Thiamin diphosphate (R07602, EC 1.2.4.4). Catalysed by 2-oxoisovalerate dehydrogenase E1 component subunit alpha: pdhA.
  Enzyme N6-(dihydrolipoyl)lysine => Enzyme N6-(lipoyl)lysine. Enzyme N6-(dihydrolipoyl)lysine + NAD+ <=> Enzyme N6-(lipoyl)lysine + NADH + H+ (R07618, EC 1.8.1.4). Catalysed by dihydrolipoyl dehydrogenase: lpdA (D1J60_10510), lpdA (D1J60_36685).
  3-Methyl-2-oxobutanoic acid + Thiamin diphosphate => 2-Methyl-1-hydroxypropyl-ThPP. 3-Methyl-2-oxobutanoic acid + Thiamin diphosphate <=> 2-Methyl-1-hydroxypropyl-ThPP + CO2 (R07599, EC 1.2.4.4). Catalysed by 2-oxoisovalerate dehydrogenase E1 component subunit alpha: pdhA.
  2-Methyl-1-hydroxypropyl-ThPP + Enzyme N6-(lipoyl)lysine <=> [Dihydrolipoyllysine-residue (2-methylpropanoyl)transferase] S-(2-methylpropanoyl)dihydrolipoyllysine + Thiamin diphosphate (R07600, EC 1.2.4.4). Catalysed by 2-oxoisovalerate dehydrogenase E1 component subunit alpha: pdhA.
  (S)-3-Methyl-2-oxopentanoic acid + Thiamin diphosphate => 2-Methyl-1-hydroxybutyl-ThPP. (S)-3-Methyl-2-oxopentanoic acid + Thiamin diphosphate <=> 2-Methyl-1-hydroxybutyl-ThPP + CO2 (R07603, EC 1.2.4.4). Catalysed by 2-oxoisovalerate dehydrogenase E1 component subunit alpha: pdhA.
  Enzyme N6-(lipoyl)lysine + 2-Methyl-1-hydroxybutyl-ThPP => [Dihydrolipoyllysine-residue (2-methylpropanoyl)transferase] S-(2-methylbutanoyl)dihydrolipoyllysine + Thiamin diphosphate. 2-Methyl-1-hydroxybutyl-ThPP + Enzyme N6-(lipoyl)lysine <=> [Dihydrolipoyllysine-residue (2-methylpropanoyl)transferase] S-(2-methylbutanoyl)dihydrolipoyllysine + Thiamin diphosphate (R07604, EC 1.2.4.4). Catalysed by 2-oxoisovalerate dehydrogenase E1 component subunit alpha: pdhA.
